One subsystem of KBase model GCF_000195715.1, a genome-scale metabolic model of Bordetella pertussis Tohama I: 12 reactions and 8 genes.
The model file names no subsystems; reactions are grouped by the subsystem or pathway that their identifiers have in BiGG, VMH, KEGG or MetaCyc, so a group may be only a fragment of its pathway.

1. N-Ribosylnicotinamide:orthophosphate ribosyltransferase, EC 2.4.2.1
   Phosphate + N-Ribosylnicotinamide ⇌ H+ + Nicotinamide + Ribose 1-phosphate  (cytosol)
   Genes: BP0342

2. Nicotinamide amidohydrolase, EC 3.5.1.19, 3.5.1.4
   H2O + Nicotinamide → NH3 + Niacin  (cytosol)
   Genes: BP3506

3. Nicotinate D-ribonucleoside:orthophosphate ribosyltransferase, EC 2.4.2.1
   Phosphate + Nicotinate D-ribonucleoside ⇌ H+ + Niacin + Ribose 1-phosphate  (cytosol)
   Genes: BP0342

4. Nicotinate D-ribonucleotide:diphosphate phosphoribosyltransferase, EC 2.4.2.11
   PPi + Nicotinate ribonucleotide ⇌ PRPP + Niacin  (cytosol)
   Genes: BP3583

5. Nicotinate-nucleotide:pyrophosphate phosphoribosyltransferase (carboxylating), EC 2.4.2.19
   H+ + PRPP + Quinolinate → CO2 + PPi + Nicotinate ribonucleotide  (cytosol)
   Genes: BP3725

6. ATP:nicotinamide-nucleotide adenylyltransferase, EC 2.7.7.1, 2.7.7.18
   ATP + Nicotinate ribonucleotide ⇌ PPi + Deamido-NAD  (cytosol)
   Genes: BP2311

7. Deamido-NAD+:L-glutamine amido-ligase (AMP-forming), EC 6.3.5.1
   H2O + ATP + L-Glutamine + Deamido-NAD → NAD + PPi + AMP + L-Glutamate + 2 H+  (cytosol)
   Genes: BP2700

8. deamido-NAD+:ammonia ligase (AMP-forming), EC 6.3.1.5, 6.3.5.1
   ATP + NH3 + Deamido-NAD → NAD + PPi + AMP + 2 H+  (cytosol)
   Genes: BP2700

9. NADPH:NAD+ oxidoreductase (B-specific), EC 1.6.1.1, 1.6.1.2, 1.6.1.3
   NAD + NADPH ⇌ NADH + NADP  (cytosol)
   Genes: BP2897

10. ATP:NAD+ 2'-phosphotransferase, EC 2.7.1.23
   ATP + NAD ⇌ NADP + ADP + H+  (cytosol)
   Genes: BP2505

11. L-aspartate:NAD+ oxidoreductase (deaminating), EC 1.4.1.21
   NAD + L-Aspartate → NADH + 2 H+ + Iminoaspartate  (cytosol)

12. glycerone phosphate:iminosuccinate alkyltransferase (cyclizing), EC 2.5.1.72
   Glycerone-phosphate + Iminoaspartate → 2 H2O + Phosphate + Quinolinate  (cytosol)

Subsystem: Nicotinate and nicotinamide metabolism